One subsystem of iCN718 strain model 470.2122, a genome-scale metabolic model of Acinetobacter baumannii strain 470.2122: 13 reactions and 13 genes.

1. Arabinose-5-phosphate isomerase, EC 5.3.1.13
   D-Ribulose 5-phosphate <-> D-Arabinose 5-phosphate  (cytosol)
   Genes: ABAYE2492

2. 3-deoxy -D-manno-octulosonic -acid 8-phosphate synthase, EC 2.5.1.55
   D-Arabinose 5-phosphate + H2O + Phosphoenolpyruvate -> 3-Deoxy-D-manno-octulosonate 8-phosphate + Phosphate  (cytosol)
   Genes: ABAYE1668

3. 3-deoxy-manno-octulosonate-8-phosphatase, EC 3.1.3.45
   H2O + 3-Deoxy-D-manno-octulosonate 8-phosphate -> 3-Deoxy-D-manno-2-octulosonate + Phosphate  (cytosol)
   Genes: ABAYE2491

4. 3-deoxy-manno-octulosonate cytidylyltransferase, EC 2.7.7.38
   CTP C9H12N3O14P3 + 3-Deoxy-D-manno-2-octulosonate -> CMP-3-deoxy-D-manno-octulosonate + Diphosphate  (cytosol)
   Genes: ABAYE2076

5. 3-deoxy-D-manno-octulosonic acid transferase, EC 2.4.99.12
   CMP-3-deoxy-D-manno-octulosonate + 2,3,2'3'-Tetrakis(beta-hydroxymyristoyl)-D-glucosaminyl-1,6-beta-D-glucosamine 1,4'-bisphosphate -> CMP C9H12N3O8P + H+ + KDO-lipid IV(A)  (cytosol)
   Genes: ABAYE0175

6. 3-deoxy-D-manno-octulosonic acid transferase, EC 2.4.99.13
   CMP-3-deoxy-D-manno-octulosonate + KDO-lipid IV(A) -> CMP C9H12N3O8P + H+ + KDO(2)-lipid IV(A)  (cytosol)
   Genes: ABAYE0175

7. UNGSA1
   Tetradecanoyl-ACP + UDP-N-acetyl-D-glucosamine -> Acyl carrier protein + UDP-3-O-(3-hydroxytetradecanoyl)-N-acetylglucosamine  (cytosol)
   Genes: ABAYE1587

8. UDP-3-O-acetylglucosamine deacetylase, EC 3.5.1.108
   H2O + UDP-3-O-(3-hydroxytetradecanoyl)-N-acetylglucosamine -> Acetate + UDP-3-O-(3-hydroxytetradecanoyl)-D-glucosamine  (cytosol)
   Genes: ABAYE0154

9. UNGSA2
   Tetradecanoyl-ACP + UDP-3-O-(3-hydroxytetradecanoyl)-D-glucosamine -> Acyl carrier protein + H+ + UDP-2,3-bis(3-hydroxytetradecanoyl)glucosamine  (cytosol)
   Genes: ABAYE1585

10. Lipid A disaccaride synthase, EC 2.4.1.182
   2,3-Bis(3-hydroxytetradecanoyl)-beta-D-glucosaminyl 1-phosphate + UDP-2,3-bis(3-hydroxytetradecanoyl)glucosamine -> H+ + Lipid A Disaccharide + UDP C9H11N2O12P2  (cytosol)
   Genes: ABAYE1983

11. Tetraacyldisaccharide 4'kinase, EC 2.7.1.130
   ATP C10H12N5O13P3 + Lipid A Disaccharide -> ADP C10H12N5O10P2 + H+ + 2,3,2'3'-Tetrakis(beta-hydroxymyristoyl)-D-glucosaminyl-1,6-beta-D-glucosamine 1,4'-bisphosphate  (cytosol)
   Genes: ABAYE2077

12. UDDH23
   H2O + UDP-2,3-bis(3-hydroxytetradecanoyl)glucosamine -> H+ + 2,3-Bis(3-hydroxytetradecanoyl)-beta-D-glucosaminyl 1-phosphate + UMP C9H11N2O9P  (cytosol)
   Genes: ABAYE1453

13. LAULKD
   KDO2-(lauroyl)-lipid4 + Tetradecanoyl-ACP -> Acyl carrier protein + KDO(2)-lipid IV(A)  (cytosol)
   Genes: ABAYE0885 or ABAYE3343

Genes: ABAYE0154, ABAYE1983, ABAYE2077, ABAYE0175, ABAYE2492, ABAYE1668, ABAYE2491, ABAYE2076, ABAYE1453, ABAYE1587, ABAYE1585, ABAYE0885, ABAYE3343

Subsystem: Lipopolysaccharide biosynthesis